# De Novo Triacylglycerol Biosynthesis TG(18:3(9Z,12Z,15Z)/18:3(9Z,12Z,15Z)/22:2(13Z,16Z)) (SMP0075833, PW076849)

Organism: Bos taurus
Category: Metabolic

## Description
A triglyceride (TG, triacylglycerol, TAG, or triacylglyceride) is an ester derived from glycerol and three fatty acids. Triglycerides are the main constituents of body fat in humans and other animals, as well as vegetable fat. They are also present in the blood to enable the bidirectional transference of adipose fat and blood glucose from the liver, and are a major component of human skin oils (Wikipedia). De novo biosynthesis of triglycerides is also known as the phosphatidic acid pathway, and it is mainly associated with the liver and adipose tissue. All membrane-localized enzymes are coloured dark green in the image. First, dihydroxyacetone phosphate (or glycerone phosphate) from glycolysis is used by the cytosolic enzyme glycerol-3-phosphate dehydrogenase [NAD(+)] to synthesize sn-glycerol 3-phosphate. Second, the mitochondrial outer membrane enzyme glycerol-3-phosphate acyltransferase esterifies an acyl-group to the sn-1 position of sn-glycerol 3-phosphate to form 1-acyl-sn-glycerol 3-phosphate (lysophosphatidic acid or LPA). The next three steps are localized to the endoplasmic reticulum membrane. The enzyme 1-acyl-sn-glycerol-3-phosphate acyltransferase converts LPA into phosphatidic acid (1,2-diacyl-sn-glycerol 3-phosphate) by esterifying an acyl-group to the sn-2 position of the glycerol backbone. Next, magnesium-dependent phosphatidate phosphatase catalyzes the conversion of phosphatidic acid into diacylglycerol. Last, the enzyme diacylglycerol O-acyltransferase synthesizes triacylglycerol from diacylglycerol and a fatty acyl-CoA.

## Reactions and transport
1. NADH + Dihydroxyacetone phosphate + Hydrogen Ion => NAD + Glycerol 3-phosphate; catalysed by Glycerol-3-phosphate dehydrogenase [NAD(+)], cytoplasmic (GPD1)
2. alpha-Linolenoyl-CoA + Glycerol 3-phosphate => Coenzyme A + LPA(18:3(9Z,12Z,15Z)/0:0); catalysed by Dihydroxyacetone phosphate acyltransferase (GNPAT)
3. Transport: LPA(18:3(9Z,12Z,15Z)/0:0) [Mitochondrial Outer Membrane] => LPA(18:3(9Z,12Z,15Z)/0:0) [Endoplasmic Reticulum Membrane]
4. alpha-Linolenoyl-CoA + LPA(18:3(9Z,12Z,15Z)/0:0) => Coenzyme A + PA(18:3(9Z,12Z,15Z)/18:3(9Z,12Z,15Z)); catalysed by 1-acyl-sn-glycerol-3-phosphate acyltransferase alpha (AGPAT1)
5. Water + PA(18:3(9Z,12Z,15Z)/18:3(9Z,12Z,15Z)) => DG(18:3(9Z,12Z,15Z)/18:3(9Z,12Z,15Z)/0:0) + Phosphate; catalysed by Lipin 1 (LPIN1)
6. DG(18:3(9Z,12Z,15Z)/18:3(9Z,12Z,15Z)/0:0) + Docosadienoyl-CoA => Coenzyme A + TG(18:3(9Z,12Z,15Z)/18:3(9Z,12Z,15Z)/22:2(13Z,16Z)); catalysed by Diacylglycerol O-acyltransferase 1 (DGAT1)

## Linked pathways
Glycolysis via Dihydroxyacetone phosphate

## Proteins
Glycerol-3-phosphate dehydrogenase [NAD(+)], cytoplasmic (GPD1, Q5EA88); Dihydroxyacetone phosphate acyltransferase (GNPAT, A4IF87); Lipin 1 (LPIN1, E1BPE8); Diacylglycerol O-acyltransferase 1 (DGAT1, Q8MK44); 1-acyl-sn-glycerol-3-phosphate acyltransferase alpha (AGPAT1, Q95JH2)

## Metabolites
Coenzyme A; DG(18:3(9Z,12Z,15Z)/18:3(9Z,12Z,15Z)/0:0); Dihydroxyacetone phosphate; Docosadienoyl-CoA; Glycerol 3-phosphate; Hydrogen Ion; LPA(18:3(9Z,12Z,15Z)/0:0); NAD; NADH; PA(18:3(9Z,12Z,15Z)/18:3(9Z,12Z,15Z)); Phosphate; TG(18:3(9Z,12Z,15Z)/18:3(9Z,12Z,15Z)/22:2(13Z,16Z)); Water; alpha-Linolenoyl-CoA

## References
PMID 8944226